bin33.mdl (vicru93/Community-scale-metabolic-modelling-in-AD): Phenylalanine metabolism
Organism: an organism or community that the file does not name
3 reactions and 13 genes.
The model file names no subsystems; reactions are grouped by the subsystem or pathway that their identifiers have in BiGG, VMH, KEGG or MetaCyc, so a group may be only a fragment of its pathway.

1. 2-phenylacetamide amidohydrolase, EC 3.5.1.4
   H2O + H+ + 2-Phenylacetamide ⇌ NH3 + PACT  (cytosol)
   Genes: bin33.fa_assembly.RAST.CDS.1519 and bin33.fa_assembly.RAST.CDS.1519_mRNA

2. acetaldehyde:NAD+ oxidoreductase (CoA-acetylating), EC 1.2.1.10
   NAD + CoA + Acetaldehyde ⇌ NADH + Acetyl-CoA + H+  (cytosol)
   Genes: bin33.fa_assembly.RAST.CDS.2054_mRNA and bin33.fa_assembly.RAST.CDS.2054

3. L-Phenylalanine:2-oxoglutarate aminotransferase, EC 2.6.1.5, 2.6.1.57, 2.6.1.58, 2.6.1.1, 2.6.1.9
   2-Oxoglutarate + L-Phenylalanine ⇌ L-Glutamate + Phenylpyruvate  (cytosol)
   Genes: (bin33.fa_assembly.RAST.CDS.862 and bin33.fa_assembly.RAST.CDS.1436_mRNA and bin33.fa_assembly.RAST.CDS.2278 and bin33.fa_assembly.RAST.CDS.370_mRNA and bin33.fa_assembly.RAST.CDS.1436 and bin33.fa_assembly.RAST.CDS.370 and bin33.fa_assembly.RAST.CDS.862_mRNA) or (bin33.fa_assembly.RAST.CDS.836_mRNA and bin33.fa_assembly.RAST.CDS.836)